SRR9275431.asm1 (Gibbons-Lab/2021_microbiome_course_data): Murein Recycling
Organism: an organism or community that the file does not name
34 reactions and 18 genes.
The model file names no subsystems; reactions are grouped by the subsystem or pathway that their identifiers have in BiGG, VMH, KEGG or MetaCyc, so a group may be only a fragment of its pathway.

- D-Alanyl-D-alanine + H2O → 2 D-Alanine in the cytosol. D-alanine-D-alanine dipeptidase (EC 3.4.13.22), encoded by k141_70_89.
- L-alanine-D-glutamate ⇌ L-alanine-L-glutamate in the cytosol. L-alanyl-gamma-glutamate epimerase (EC 5.1.1.20), no gene assigned.
- L-alanine-L-glutamate + H2O → L-Alanine + L-Glutamate in the cytosol. L-alanyl-gamma-L-glutamate peptidase (EC 3.4.13.18), encoded by k141_11_45 or k141_165_19.
- H2O + Two disacharide linked murein units, pentapeptide crosslinked tetrapeptide (A2pm->D-ala) (middle of chain) → Two linked disacharide pentapeptide and tetrapeptide murein units (uncrosslinked, middle of chain) in the periplasm. Murein D,D-endopeptidase (murein5px4p) (periplasm), encoded by k141_11_25 or k141_124_28 or k141_2_118.
- H2O + Three disacharide linked murein units (tetrapeptide crosslinked tetrapeptide (A2pm->D-ala) & tetrapeptide corsslinked tetrapeptide (A2pm->D-ala)) (middle of chain) → Three disacharide linked murein units (tetrapeptide crosslinked tetrapeptide (A2pm->D-ala), one uncrosslinked tetrapaptide) (middle of chain) in the periplasm. Murein D,D-endopeptidase (murein4px4px4p) (periplasm), encoded by k141_11_25 or k141_124_28 or k141_2_118.
- Three disacharide linked murein units (tetrapeptide crosslinked tetrapeptide (A2pm->D-ala), one uncrosslinked tetrapaptide) (middle of chain) → N-Acetyl-D-glucosamine(anhydrous)N-Acetylmuramyl-tetrapeptide + Two disacharide linked murein units, tetrapeptide corsslinked tetrapeptide (A2pm->D-ala) (middle of chain) in the periplasm. Murein lytic transglycosylase (murein4px4p4p) (periplasm), encoded by k141_11_28 or k141_1_19 or k141_33_161.
- N-Acetyl-D-glucosamine(anhydrous)N-Acetylmuramyl-tetrapeptide + H2O → L-alanine-D-glutamate-meso-2,6-diaminoheptanedioate-D-alanine + N-Acetyl-D-glucosamine(anhydrous)N-Acetylmuramic acid in the periplasm. N-Acetyl-D-glucosamine(anhydrous)N-Acetylmuramyl-tetrapeptide amidase (periplasm), encoded by k141_4_3.
- L-alanine-D-glutamate-meso-2,6-diaminoheptanedioate-D-alanine + H2O → L-alanine-D-glutamate-meso-2,6-diaminoheptanedioate + D-Alanine in the periplasm. Tetrapeptide L,D-carboxypeptidase (periplasm), encoded by k141_2_118.
- N-Acetyl-D-glucosamine(anhydrous)N-Acetylmuramic acid [periplasm] + H+ [periplasm] → N-Acetyl-D-glucosamine(anhydrous)N-Acetylmuramic acid [cytosol] + H+ [cytosol]. GlcNAc-anhMurNAc transport in via proton symport (periplasm), encoded by k141_17_7.
- N-Acetyl-D-glucosamine(anhydrous)N-Acetylmuramic acid + H2O → N-Acetyl-D-glucosamine + 1,6-anhydrous-N-Acetylmuramate in the cytosol. N-Acetyl-D-glucosamine(anhydrous)N-Acetylmuramyl beta -1,4-N-acetylglucosaminidase, encoded by k141_127_119 or k141_19_21.
- N-Acetyl-D-glucosamine + ATP → N-Acetyl-D-glucosamine 6-phosphate + ADP + H+ in the cytosol. N-acetylglucosamine kinase (EC 2.7.1.59), no gene assigned.
- 1,6-anhydrous-N-Acetylmuramate + ATP + H2O → N-acetylmuramate 6-phosphate + ADP + H+ in the cytosol. 1,6-anhydrous-N-Acetylmuramate kinase, no gene assigned.
- N-Acetyl-D-glucosamine(anhydrous)N-Acetylmuramyl-tetrapeptide + H2O → D-Alanine + N-Acetyl-D-glucosamine(anhydrous)N-Acetylmuramyl-tripeptide in the periplasm. N-Acetyl-D-glucosamine(anhydrous)N-Acetylmuramyl-tetrapeptide L,D-carboxypeptidase (periplasmic), encoded by k141_2_118.
- N-Acetyl-D-glucosamine(anhydrous)N-Acetylmuramyl-tripeptide + H2O → L-alanine-D-glutamate-meso-2,6-diaminoheptanedioate + N-Acetyl-D-glucosamine(anhydrous)N-Acetylmuramic acid in the periplasm. N-Acetyl-D-glucosamine(anhydrous)N-Acetylmuramyl-tripeptide amidase (periplasm), encoded by k141_4_3.
- N-Acetyl-D-glucosamine(anhydrous)N-Acetylmuramyl-tripeptide [periplasm] + H+ [periplasm] → N-Acetyl-D-glucosamine(anhydrous)N-Acetylmuramyl-tripeptide [cytosol] + H+ [cytosol]. GlcNAc-anhMurNAc tripeptide transport in via proton symport (periplasm), encoded by k141_17_7.
- N-Acetyl-D-glucosamine(anhydrous)N-Acetylmuramyl-tripeptide + H2O → L-alanine-D-glutamate-meso-2,6-diaminoheptanedioate + N-Acetyl-D-glucosamine(anhydrous)N-Acetylmuramic acid in the cytosol. N-Acetyl-D-glucosamine(anhydrous)N-Acetylmuramyl-tripeptide amidase, encoded by k141_4_3.
- L-alanine-D-glutamate-meso-2,6-diaminoheptanedioate + ATP + UDP-N-acetylmuramate → ADP + H+ + Phosphate + UDP-N-acetylmuramoyl-L-alanyl-D-gamma-glutamyl-meso-2,6-diaminopimelate in the cytosol. UDP-N-acetylmuramate:L-alanyl-gamma-D-glutamyl-meso-diaminopimelate ligase, encoded by k141_17_194.
- N-Acetyl-D-glucosamine(anhydrous)N-Acetylmuramyl-tripeptide + H2O → N-Acetyl-D-glucosamine + 1,6-anhydrous-N-Acetylmuramyl-tripeptide in the cytosol. N-Acetyl-D-glucosamine(anhydrous)N-Acetylmuramyl-tripeptide beta -1,4-N-acetylglucosaminidase, encoded by k141_127_119 or k141_19_21.
- 1,6-anhydrous-N-Acetylmuramyl-tripeptide + H2O → L-alanine-D-glutamate-meso-2,6-diaminoheptanedioate + 1,6-anhydrous-N-Acetylmuramate in the cytosol. Anhydrous-N-Acetylmuramyl-tripeptide amidase, encoded by k141_4_3.
- N-Acetyl-D-glucosamine(anhydrous)N-Acetylmuramyl-tetrapeptide [periplasm] + H+ [periplasm] → N-Acetyl-D-glucosamine(anhydrous)N-Acetylmuramyl-tetrapeptide [cytosol] + H+ [cytosol]. GlcNAc-anhMurNAc tetrapeptide transport in via proton symport (periplasm), encoded by k141_17_7.
- N-Acetyl-D-glucosamine(anhydrous)N-Acetylmuramyl-tetrapeptide + H2O → L-alanine-D-glutamate-meso-2,6-diaminoheptanedioate-D-alanine + N-Acetyl-D-glucosamine(anhydrous)N-Acetylmuramic acid in the cytosol. N-Acetyl-D-glucosamine(anhydrous)N-Acetylmuramyl-tetrapeptide amidase, encoded by k141_4_3.
- L-alanine-D-glutamate-meso-2,6-diaminoheptanedioate-D-alanine + H2O → L-alanine-D-glutamate-meso-2,6-diaminoheptanedioate + D-Alanine in the cytosol. Tetrapeptide L,D-carboxypeptidase, encoded by k141_71_110.
- L-alanine-D-glutamate-meso-2,6-diaminoheptanedioate-D-alanine + ATP + UDP-N-acetylmuramate → ADP + H+ + Phosphate + UDP-N-acetylmuramoyl-L-alanyl-D-gamma-glutamyl-meso-2,6-diaminopimelate-D-alanine in the cytosol. UDP-N-acetylmuramate:L-alanyl-gamma-D-glutamyl-meso-diaminopimelate-D-alanine ligase, encoded by k141_17_194.
- H2O + UDP-N-acetylmuramoyl-L-alanyl-D-gamma-glutamyl-meso-2,6-diaminopimelate-D-alanine → D-Alanine + UDP-N-acetylmuramoyl-L-alanyl-D-gamma-glutamyl-meso-2,6-diaminopimelate in the cytosol. UDP-N-acetylmuramoyl-L-alanyl-D-gamma-glutamyl-meso-2,6-diaminopimelate-D-alanine L,D-carboxypeptidase, encoded by k141_71_110.
- N-Acetyl-D-glucosamine(anhydrous)N-Acetylmuramyl-tetrapeptide + H2O → D-Alanine + N-Acetyl-D-glucosamine(anhydrous)N-Acetylmuramyl-tripeptide in the cytosol. N-Acetyl-D-glucosamine(anhydrous)N-Acetylmuramyl-tetrapeptide L,D-carboxypeptidase, encoded by k141_71_110.
- N-Acetyl-D-glucosamine(anhydrous)N-Acetylmuramyl-tetrapeptide + H2O → N-Acetyl-D-glucosamine + 1,6-anhydrous-N-Acetylmuramyl-tetrapeptide in the cytosol. N-Acetyl-D-glucosamine(anhydrous)N-Acetylmuramyl-tetrapeptide beta -1,4-N-acetylglucosaminidase, encoded by k141_127_119 or k141_19_21.
- 1,6-anhydrous-N-Acetylmuramyl-tetrapeptide + H2O → L-alanine-D-glutamate-meso-2,6-diaminoheptanedioate-D-alanine + 1,6-anhydrous-N-Acetylmuramate in the cytosol. Anhydrous-N-Acetylmuramyl-tetrapeptide amidase, encoded by k141_4_3.
- 1,6-anhydrous-N-Acetylmuramyl-tetrapeptide + H2O → D-Alanine + 1,6-anhydrous-N-Acetylmuramyl-tripeptide in the cytosol. Anhydrous-N-Acetylmuramyl-tetrapeptide L,D-carboxypeptidase, encoded by k141_71_110.
- H2O + Two disacharide linked murein units, tetrapeptide corsslinked tetrapeptide (A2pm->D-ala) (middle of chain) → Two linked disacharide tetrapeptide murein units (uncrosslinked, middle of chain) in the periplasm. Murein D,D-endopeptidase (murein4px4p) (periplasm), encoded by k141_11_25 or k141_124_28 or k141_2_118.
- Two linked disacharide tetrapeptide murein units (uncrosslinked, middle of chain) → 2 N-Acetyl-D-glucosamine(anhydrous)N-Acetylmuramyl-tetrapeptide in the periplasm. Murein lytic transglycosylase (murein4p4p) (periplasm), encoded by k141_11_28 or k141_1_19 or k141_33_161.
- H2O + Two disacharide linked murein units, tripeptide crosslinked tripeptide (A2pm->A2pm) (middle of chain) → Two linked disacharide tripeptide murein units (uncrosslinked, middle of chain) in the periplasm. Murein L,D-endopeptidase (murein3px3p) (periplasm), encoded by k141_11_25 or k141_144_9 or k141_17_76 or k141_27_6.
- Two linked disacharide tripeptide murein units (uncrosslinked, middle of chain) → 2 N-Acetyl-D-glucosamine(anhydrous)N-Acetylmuramyl-tripeptide in the periplasm. Murein lytic transglycosylase (murein3p3p) (periplasm), encoded by k141_11_28 or k141_1_19 or k141_33_161.
- H2O + Two disacharide linked murein units, pentapeptide corsslinked tripeptide (A2pm->A2pm) (middle of chain) → Two linked disacharide pentapeptide and tripeptide murein units (uncrosslinked, middle of chain) in the periplasm. Murein L,D-endopeptidase (murein5px3p) (periplasm), encoded by k141_11_25 or k141_144_9 or k141_17_76 or k141_27_6.
- Two linked disacharide tetrapeptide and tripeptide murein units (uncrosslinked, middle of chain) → N-Acetyl-D-glucosamine(anhydrous)N-Acetylmuramyl-tripeptide + N-Acetyl-D-glucosamine(anhydrous)N-Acetylmuramyl-tetrapeptide in the periplasm. Murein lytic transglycosylase (murein4p3p) (periplasm), encoded by k141_11_28 or k141_1_19 or k141_33_161.